One subsystem of SRR9275130.asm1 (Gibbons-Lab/2021_microbiome_course_data), a genome-scale metabolic model of an organism or community that the file does not name: 9 reactions and 15 genes.
The model file names no subsystems; reactions are grouped by the subsystem or pathway that their identifiers have in BiGG, VMH, KEGG or MetaCyc, so a group may be only a fragment of its pathway.

reaction | equation | compartment | EC | gene rule | PMID
Alanine racemase | L-Alanine ⇌ D-Alanine | cytosol | 5.1.1.1 | k141_168_24 or k141_262_27 | -
L-alanine transaminase | 2-Oxoglutarate + L-Alanine ⇌ L-Glutamate + Pyruvate | cytosol | 2.6.1.2 | k141_10_59 or k141_168_21 or k141_228_190 or k141_315_1 | -
Aspartate transaminase | 2-Oxoglutarate + L-Aspartate ⇌ L-Glutamate + Oxaloacetate | cytosol | 2.6.1.1 | k141_10_59 or k141_168_21 or k141_315_1 or k141_80_41 | -
L-asparaginase | L-Asparagine + H2O → L-Aspartate + Ammonium | periplasm | 3.5.1.1, 3.5.1.38, 3.5.5.4 | k141_126_9 or k141_202_47 | -
L-asparaginase | L-Asparagine + H2O → L-Aspartate + Ammonium | cytosol | 3.5.1.1, 3.5.1.38, 3.5.5.4 | k141_126_9 or k141_202_47 or k141_218_8 or k141_44_19 | -
Asparagine synthase (glutamine-hydrolysing) | L-Aspartate + ATP + L-Glutamine + H2O → AMP + L-Asparagine + L-Glutamate + H+ + Diphosphate | cytosol | 6.3.5.4 | k141_218_8 or k141_228_194 | -
Asparagine synthetase | L-Aspartate + ATP + Ammonium → AMP + L-Asparagine + H+ + Diphosphate | cytosol | 6.3.1.1, 6.3.5.4 | k141_199_43 or k141_202_47 or k141_228_194 | -
L-aspartate oxidase | L-Aspartate + H2O + O2 → Hydrogen peroxide + Ammonium + Oxaloacetate | cytosol | 1.4.3.16, 1.4.3.2 | k141_34_18 | -
L-aspartase | L-Aspartate → Fumarate + Ammonium | cytosol | 4.3.1.1 | k141_228_3 | -

Genes: k141_168_24, k141_262_27, k141_10_59, k141_168_21, k141_228_190, k141_315_1, k141_126_9, k141_202_47, k141_218_8, k141_44_19, k141_228_194, k141_199_43, k141_34_18, k141_228_3, k141_80_41

Subsystem: Alanine and Aspartate Metabolism